MetaCyc:pyrimidine ribonucleotides interconversion in an organism or community that the file does not name
Subsystem of Model Exported from COBRA Toolbox (emilpaulitz/PCM), a genome-scale metabolic model of an organism or community that the file does not name. It holds 6 reactions and 2 genes.

1. ATP:UDP phosphotransferase (R00156), EC 2.7.4.6
   Adenosine 5-triphosphate + Uridine diphosphate + 0.00284732 prot_G01474 -> Adenosine 5-diphosphate + Uridine triphosphate  (chloroplast)
   Genes: ATN13_5G62130

2. ATP:UMP phosphotransferase (reversible) (R00158_REV), EC 2.7.4.14, 2.7.4.22
   Adenosine 5-diphosphate + Uridine diphosphate + 1.17539 prot_Q9LSA9 -> Adenosine 5-triphosphate + Uridine 5-phosphate  (chloroplast)
   Genes: At3g18680

3. ATP:UMP phosphotransferase (R00158), EC 2.7.4.14, 2.7.4.22
   Adenosine 5-triphosphate + Uridine 5-phosphate + 1.17539 prot_Q9LSA9 -> Adenosine 5-diphosphate + Uridine diphosphate  (chloroplast)
   Genes: At3g18680

4. ATP:CMP phosphotransferase (reversible) (R00512_REV), EC 2.7.4.14, 2.7.4.25
   Adenosine 5-diphosphate + CDP + 0.447201 prot_standard -> Adenosine 5-triphosphate + Cytidine 5-monophosphate  (chloroplast)
   Note: Imported from aragem model, gpr from Uniprot

5. ATP:CMP phosphotransferase (R00512), EC 2.7.4.14, 2.7.4.25
   Adenosine 5-triphosphate + Cytidine 5-monophosphate + 0.447201 prot_standard -> Adenosine 5-diphosphate + CDP  (chloroplast)
   Note: Imported from aragem model, gpr from Uniprot

6. ATP:CDP phosphotransferase (R00570), EC 2.7.4.6
   Adenosine 5-triphosphate + CDP + 0.00284732 prot_G01474 -> Adenosine 5-diphosphate + Cytidine triphosphate  (chloroplast)
   Genes: ATN13_5G62130

Genes: ATN13_5G62130, At3g18680